Phenylalanine, tyrosine and tryptophan biosynthesis in Thermosipho melanesiensis (strain BI429 / DSM 12029)
Subsystem of Path2Models BMID000000141767, a genome-scale metabolic model of Thermosipho melanesiensis (strain BI429 / DSM 12029). It holds 19 reactions and 9 genes.
The model assigns no subsystems; reactions are grouped by the KEGG pathway of their KEGG reaction, so a group may be only a fragment of its pathway. Arrows are two-way because the pipeline did not curate directions.

1. L-serine hydro-lyase [adding 1-C-(indol-3-yl)glycerol 3-phosphate; L-tryptophan and glyceraldehyde-3-phosphate-forming], EC 4.2.1.20
   H2O + D-glyceraldehyde 3-phosphate + L-tryptophan zwitterion <-> L-serine + (1S,2R)-1-C-(indol-3-yl)glycerol 3-phosphate(2-)  (intracellular)
   Genes: Tmel_0725 or MetaCyc_GHM1_771_MONOMER

2. (1S,2R)-1-C-(indol-3-yl)glycerol 3-phosphate D-glyceraldehyde-3-phosphate-lyase, EC 4.1.2.8, 4.2.1.20
   indole + D-glyceraldehyde 3-phosphate <-> (1S,2R)-1-C-(indol-3-yl)glycerol 3-phosphate(2-)  (intracellular)
   Genes: MetaCyc_GHM1_771_MONOMER

3. 1-(2-Carboxyphenylamino)-1-deoxy-D-ribulose-5-phosphate carboxy-lyase(cyclizing), EC 4.1.1.48
   H(+) + 1-(2-carboxylatophenylamino)-1-deoxy-D-ribulose 5-phosphate(3-) <-> CO(2) + H2O + (1S,2R)-1-C-(indol-3-yl)glycerol 3-phosphate(2-)  (intracellular)

4. L-serine hydro-lyase (adding indole; L-tryptophan-forming), EC 4.2.1.122, 4.2.1.20
   H2O + L-tryptophan zwitterion <-> indole + L-serine  (intracellular)
   Genes: Tmel_0725 or MetaCyc_GHM1_771_MONOMER

5. L-tyrosine:2-oxoglutarate aminotransferase, EC 2.6.1.1, 2.6.1.5, 2.6.1.57, 2.6.1.9
   2-oxoglutarate + L-tyrosine zwitterion <-> 3-(4-hydroxyphenyl)pyruvate + L-glutamate  (intracellular)
   Genes: Tmel_0376 or Tmel_1242 or Tmel_0860

6. L-Tyrosine:oxygen oxidoreductase (deaminating), EC 1.4.3.2
   H(+) + H2O + dioxygen + L-tyrosine zwitterion <-> H(+) + NH4(+) + 3-(4-hydroxyphenyl)pyruvate + hydrogen peroxide  (intracellular)
   Genes: Tmel_0376 or Tmel_0860 or Tmel_1242

7. L-tyrosine:pyruvate aminotransferase, EC 2.6.1.58
   pyruvate + L-tyrosine zwitterion <-> 3-(4-hydroxyphenyl)pyruvate + L-alanine zwitterion  (intracellular)
   Genes: Tmel_0376 or Tmel_0860 or Tmel_1242

8. L-phenylalanine:pyruvate aminotransferase, EC 2.6.1.58
   pyruvate + L-phenylalanine <-> keto-phenylpyruvate + L-alanine zwitterion  (intracellular)
   Genes: Tmel_0376 or Tmel_0860 or Tmel_1242

9. L-Phenylalanine:2-oxoglutarate aminotransferase, EC 2.6.1.1, 2.6.1.24, 2.6.1.42, 2.6.1.5, 2.6.1.57, 2.6.1.58, 2.6.1.60, 2.6.1.7, 2.6.1.9
   2-oxoglutarate + L-phenylalanine <-> keto-phenylpyruvate + L-glutamate  (intracellular)
   Genes: Tmel_0860 or Tmel_0376 or Tmel_1242 or MetaCyc_GHM1_1295_MONOMER

10. Chorismate pyruvate-lyase (amino-accepting), EC 4.1.3.27
   H(+) + anthranilate + pyruvate + L-glutamate <-> chorismate(2-) + L-glutamine zwitterion  (intracellular)
   Genes: MetaCyc_GHM1_764_MONOMER

11. 5-O-(1-Carboxyvinyl)-3-phosphoshikimate phosphate-lyase (chorismate-forming), EC 4.2.3.5
   chorismate(2-) + phosphate <-> 5-O-(1-carboxylatovinyl)-3-phosphonatoshikimate  (intracellular)

12. Phosphoenolpyruvate:3-phosphoshikimate 5-O-(1-carboxyvinyl)-transferase, EC 2.5.1.19
   3-phosphoshikimate + phosphoenolpyruvate <-> 5-O-(1-carboxylatovinyl)-3-phosphonatoshikimate + phosphate  (intracellular)

13. L-phenylalanine:NAD+ oxidoreductase (deaminating), EC 1.4.1.20, 1.4.1.9
   H2O + NAD(+) + L-phenylalanine <-> H(+) + NADH(2-) + NH4(+) + keto-phenylpyruvate  (intracellular)
   Genes: Tmel_0376 or Tmel_0860 or Tmel_1242

14. L-Phenylalanine:oxygen oxidoreductase (deaminating), EC 1.4.3.2
   H2O + dioxygen + L-phenylalanine <-> NH4(+) + keto-phenylpyruvate + hydrogen peroxide  (intracellular)
   Genes: Tmel_0376 or Tmel_0860 or Tmel_1242

15. ATP:shikimate 3-phosphotransferase, EC 2.7.1.71
   H(+) + 3-phosphoshikimate + ADP <-> ATP + shikimate  (intracellular)
   Genes: Tmel_0430 or MetaCyc_GHM1_454_MONOMER

16. Shikimate:NADP+ 3-oxidoreductase, EC 1.1.1.25, 1.1.1.282
   H(+) + NADPH + 3-Dehydroshikimate <-> NADP(+) + shikimate  (intracellular)

17. 3-Dehydroquinate hydro-lyase, EC 4.2.1.10
   H2O + 3-Dehydroshikimate <-> (-)-3-dehydroquinate  (intracellular)

18. N-(5-Phospho-D-ribosyl)anthranilate:pyrophosphate phosphoribosyl-transferase, EC 2.4.2.18
   anthranilate + 5-phosphoribosyl diphosphate <-> diphosphate(3-) + N-(5-phosphonato-beta-D-ribosyl)anthranilate  (intracellular)

19. N-(5-Phospho-beta-D-ribosyl)anthranilate ketol-isomerase, EC 5.3.1.24
   N-(5-phosphonato-beta-D-ribosyl)anthranilate <-> 1-(2-carboxylatophenylamino)-1-deoxy-D-ribulose 5-phosphate(3-)  (intracellular)

Genes: Tmel_0725, MetaCyc_GHM1_771_MONOMER, Tmel_0376, Tmel_1242, Tmel_0860, MetaCyc_GHM1_1295_MONOMER, Tmel_0430, MetaCyc_GHM1_454_MONOMER, MetaCyc_GHM1_764_MONOMER